Ubiquinone and other terpenoid-quinone biosynthesis in Acetitomaculum ruminis DSM 5522
Subsystem of Unconfirmed_Organism:_Acetitomaculum_ruminis_DSM_5522_SEED_model (opencobra/COBRA.papers), a genome-scale metabolic model of Acetitomaculum ruminis DSM 5522. It holds 8 reactions and 3 genes.
The model file names no subsystems; reactions are grouped by the subsystem or pathway that their identifiers have in BiGG, VMH, KEGG or MetaCyc, so a group may be only a fragment of its pathway.

1. L-Tyrosine:2-oxoglutarate aminotransferase (rxn00527_c0), EC 2.6.1.1, 2.6.1.5, 2.6.1.57
   2-Oxoglutarate + L-Tyrosine <=> L-Glutamate + p-hydroxyphenylpyruvate  (cytosol_0)
   Genes: (BM153_RS05415 or BM153_RS05800) or BM153_RS05800 or (unknown gene and BM153_RS05805)

2. chorismate pyruvate-lyase (4-hydroxybenzoate-forming) (rxn00966_c0), EC 4.1.3.40
   Chorismate => 4-Hydroxybenzoate + Pyruvate  (cytosol_0)
   Genes: unknown gene

3. all trans octaprenyl diphosphate 4 hydroxybenzoate 3 octaprenyltransferase (rxn03893_c0), EC 2.5.1.-, 2.5.1.39
   4-Hydroxybenzoate + Farnesylfarnesylgeraniol => PPi + 3-Octaprenyl-4-hydroxybenzoate + H+  (cytosol_0)
   Genes: unknown gene

4. 3 octaprenyl 4 hydroxybenzoate carboxy lyase (rxn03393_c0), EC 4.1.1.-
   H+ + 3-Octaprenyl-4-hydroxybenzoate => CO2 + 2-Octaprenylphenol  (cytosol_0)
   Genes: unknown gene

5. S adenosyl L methionine 3 all trans octaprenylbenzene 1 2 diol 2 O methyltransferase (rxn03395_c0), EC 2.1.1.222
   2-Octaprenyl-6-hydroxyphenol + S-Adenosyl-L-methionine => 2-Octaprenyl-6-methoxyphenol + S-Adenosyl-homocysteine + H+  (cytosol_0)
   Genes: unknown gene

6. rxn03397_c0, EC 2.1.1.201
   2-Octaprenyl-6-methoxy-1,4-benzoquinone + S-Adenosyl-L-methionine => 2-Octaprenyl-3-methyl-6-methoxy-1,4-benzoquinone + S-Adenosyl-homocysteine + H+  (cytosol_0)
   Genes: unknown gene

7. 2 Octaprenyl 3 methyl 6 methoxy 1 4 benzoquinone NADPH2 oxygen oxidoreductase (rxn04139_c0), EC 1.14.13.-
   H+ + NADPH + O2 + 2-Octaprenyl-3-methyl-6-methoxy-1,4-benzoquinone => H2O + NADP + 2-Octaprenyl-3-methyl-5-hydroxy-6-methoxy-1,4-benzoquinone  (cytosol_0)
   Genes: unknown gene

8. 3-demethylubiquinone-9 3-o-methyltransferase (rxn11946_c0), EC 2.1.1.64
   S-Adenosyl-L-methionine + 2-Octaprenyl-3-methyl-5-hydroxy-6-methoxy-1,4-benzoquinone => H+ + S-Adenosyl-homocysteine + Ubiquinone-8  (cytosol_0)
   Genes: unknown gene